One subsystem of AGORA2 Staphylococcus aureus M0823, a genome-scale metabolic model of Staphylococcus aureus M0823, version 2.01: 24 reactions and 18 genes.

1. 4-amino-4-deoxychorismate synthase, EC 2.6.1.85
   chorismate + L-glutamine → 4-amino-4-deoxychorismate + L-glutamate  (cytosol)
   Genes: 1158699.3.636_21.peg or 1158699.3.637_22.peg

2. 4-aminobenzoate synthase, EC 4.1.3.38
   4-amino-4-deoxychorismate → 4-Aminobenzoate + H+ + Pyruvate  (cytosol)
   Genes: 1158699.3.637_22.peg or 1158699.3.638.peg

3. dihydropteroate synthase, EC 2.5.1.15
   2-Amino-4-hydroxy-6-hydroxymethyl-7,8-dihydropteridine + 4-Aminobenzoate → Dihydropteroate + H2O  (cytosol)
   Genes: U3K_RS06455

4. dihydrofolate synthase, EC 6.3.2.12
   ATP + Dihydropteroate + L-glutamate → ADP + 7,8-Dihydrofolate + H+ + phosphate  (cytosol)
   Genes: 1158699.3.1689_11_19.peg

5. dihydrofolate reductase, EC 1.5.1.3
   7,8-Dihydrofolate + NADP+ ⇌ Folate + NADPH  (cytosol)
   Genes: U3K_RS11310

6. Dihydrofolate Reductase, EC 1.5.1.3
   7,8-Dihydrofolate + H+ + NADPH ⇌ NADP+ + 5,6,7,8-Tetrahydrofolate  (cytosol)
   Genes: 1158699.3.1401_12.peg

7. TetrahydrofolateL-glutamate gamma-ligase (ADP-forming), EC 6.3.2.17
   ATP + L-glutamate + 5,6,7,8-Tetrahydrofolate → ADP + H+ + phosphate + Tetrahydrofolyl-[Glu](2)  (cytosol)
   Genes: 1158699.3.1689_11_19.peg

8. Formate-Tetrahydrofolate Ligase, EC 6.3.2.17
   ATP + Formate + 5,6,7,8-Tetrahydrofolate → 10-Formyltetrahydrofolate + ADP + phosphate  (cytosol)
   Genes: U3K_RS13030

9. Folylpolyglutamate Synthetase (10Fthf), EC 6.3.2.17
   10-Formyltetrahydrofolate + ATP + 4 L-glutamate → 10-formyltetrahydrofolate-[Glu](5) + ADP + 3 H2O + H+ + phosphate  (cytosol)
   Genes: U3K_RS12695 and U3K_RS12695

10. Methenyltetrahydrofolate Cyclohydrolase, EC 3.5.4.9
   H2O + 5,10-Methenyltetrahydrofolate ⇌ 10-Formyltetrahydrofolate + H+  (cytosol)
   Genes: U3K_RS13030 or (U3K_RS09125 and U3K_RS09125)

11. dihydropteroate synthase, EC 2.5.1.15
   2-Amino-4-hydroxy-6-hydroxymethyl-7,8-dihydropteridine diphosphate + 4-Aminobenzoate → Dihydropteroate + Diphosphate  (cytosol)
   Genes: 1158699.3.437.peg

12. alkaline phosphatase (Dihydroneopterin), EC 3.1.3.1
   7,8-dihydroneopterin 3-triphosphate(4-) + 3 H2O → Dihydroneopterin + 2 H+ + 3 phosphate  (cytosol)
   Genes: U3K_RS17580

13. dihydroneopterin aldolase, EC 4.1.2.25
   Dihydroneopterin → 2-Amino-4-hydroxy-6-hydroxymethyl-7,8-dihydropteridine + glycolaldehyde  (cytosol)
   Genes: 1158699.3.438_7.peg

14. 2-amino-4-hydroxy-6-hydroxymethyldihydropteridine diphosphokinase, EC 2.7.6.3
   2-Amino-4-hydroxy-6-hydroxymethyl-7,8-dihydropteridine + ATP → 2-Amino-4-hydroxy-6-hydroxymethyl-7,8-dihydropteridine diphosphate + AMP + H+  (cytosol)
   Genes: 1158699.3.439.peg

15. Meso-diaminopimelate D-dehydrogenase, EC 1.4.1.16
   meso-2,6-Diaminoheptanedioate + H2O + NADP+ ⇌ H+ + L-2-Amino-6-oxopimelate + NADPH + Ammonium  (cytosol)
   Genes: 1158699.3.1376.peg

16. Dihydroneopterin triphosphate pyrophosphatase, EC 3.6.1.-
   7,8-dihydroneopterin 3-triphosphate(4-) + H2O → Dihydroneopterin monophosphate + H+ + Diphosphate  (cytosol)

17. Dihydroneopterin monophosphate dephosphorylase, EC 3.6.1.-
   Dihydroneopterin monophosphate + H2O → Dihydroneopterin + phosphate  (cytosol)

18. 5-Formethyltetrahydrofolate Cyclo-Ligase, EC 6.3.3.2
   5-formyltetrahydrofolate(2-) + ATP → ADP + 5,10-Methenyltetrahydrofolate + phosphate  (cytosol)
   Genes: U3K_RS12155

19. Methylenetetrahydrofolate Dehydrogenase (NADP), EC 1.5.1.5
   5,10-Methylenetetrahydrofolate + NADP+ ⇌ 5,10-Methenyltetrahydrofolate + NADPH  (cytosol)
   Genes: U3K_RS09125 and U3K_RS09125

20. methylenetetrahydrofolate reductase NADPH2, EC 1.5.1.20
   5-Methyltetrahydrofolate + NADP+ ⇌ 2 H+ + 5,10-Methylenetetrahydrofolate + NADPH  (cytosol)
   Genes: U3K_RS05800

21. GTP 7, 8-8, 9-Dihydrolase, EC 3.5.4.16
   GTP + H2O → Formamidopyrimidine nucleoside triphosphate  (cytosol)
   Genes: U3K_RS06775

22. Formamidopyrimidine Nucleoside Triphosphate 7, 8-8, 9-Dihydrolase, EC 3.5.4.16
   Formamidopyrimidine nucleoside triphosphate + H2O → 2,5-Diaminopyrimidine nucleoside triphosphate + Formate + H+  (cytosol)
   Genes: U3K_RS06775

23. GTP 7, 8-8, 9-Dihydrolase, EC 3.5.4.16
   2,5-Diaminopyrimidine nucleoside triphosphate → 2,5-Diamino-6-(5-triphosphoryl-3,4-trihydroxy-2-oxopentyl)- amino-4-oxopyrimidine  (cytosol)
   Genes: U3K_RS06775

24. 2-Amino-4-Hydroxy-6- (Erythro-1, 2, 3-Trihydroxypropyl) Dihydropteridine Triphosphate 7, 8-8, 9-Dihydrolase, EC 3.5.4.16
   7,8-dihydroneopterin 3-triphosphate(4-) + H2O → 2,5-Diamino-6-(5-triphosphoryl-3,4-trihydroxy-2-oxopentyl)- amino-4-oxopyrimidine  (cytosol)
   Genes: U3K_RS06775

Genes: 1158699.3.637_22.peg, 1158699.3.638.peg, 1158699.3.636_21.peg, U3K_RS17580, 1158699.3.1376.peg, U3K_RS11310, 1158699.3.1401_12.peg, 1158699.3.1689_11_19.peg, 1158699.3.438_7.peg, U3K_RS06455, 1158699.3.437.peg, U3K_RS12695, U3K_RS12155, U3K_RS13030, 1158699.3.439.peg, U3K_RS05800, U3K_RS09125, U3K_RS06775

Subsystem: Folate metabolism